KBase model GCF_000013765.1: Starch and sucrose metabolism
Organism: Shewanella denitrificans OS217
3 reactions and 4 genes.
The model file names no subsystems; reactions are grouped by the subsystem or pathway that their identifiers have in BiGG, VMH, KEGG or MetaCyc, so a group may be only a fragment of its pathway.

reaction | equation | compartment | EC | gene rule | PMID
rxn00022_c0: maltose glucohydrolase | H2O + Maltose => 2 D-Glucose | cytosol | 3.2.1.20 | SDEN_RS10435 or SDEN_RS10580 | -
rxn00020_c0: cellobiose glucohydrolase | H2O + CELB => 2 beta-D-Glucose | cytosol | 3.2.1.21 | SDEN_RS13560 | -
rxn00702_c0: CTP:alpha-D-glucose-1-phosphate cytidylyltransferase | CTP + Glucose-1-phosphate <=> PPi + CDP-glucose | cytosol | 2.7.7.33 | SDEN_RS13820 | -

Genes: SDEN_RS10435, SDEN_RS10580, SDEN_RS13560, SDEN_RS13820